R_gnavus (DriesClose/Validation-PaRMMoSaHN): L-lysine biosynthesis V
Organism: an organism or community that the file does not name
12 reactions and 3 genes.

1. acetyl-CoA:2-oxoglutarate C-acetyltransferase (thioester-hydrolysing, carboxymethyl forming) (rxn00202_c0), EC 2.3.3.14, 4.1.3.21
   H+ + CoA + Homocitrate <-> H2O + 2-Oxoglutarate + Acetyl-CoA  (cytosol)

2. L-2-Aminoadipate:2-oxoglutarate aminotransferase (rxn01423_c0), EC 2.6.1.39
   2-Oxoglutarate + L-2-Aminoadipate <-> L-Glutamate + 2-Oxoadipate  (cytosol)
   Genes: BPNJPA_14310

3. Isocitrate:NAD+ oxidoreductase (decarboxylating) (rxn00505_c0), EC 1.1.1.87, 1.1.1.286
   NAD + Isocitrate -> CO2 + NADH + 2-Oxoglutarate  (cytosol)
   Genes: BPNJPA_09135

4. (1R,2S)-1-hydroxybutane-1,2,4-tricarboxylate:NAD+ oxidoreductase (decarboxylating) (rxn01419_c0), EC 1.1.1.87, 1.1.1.286
   NAD + Homoisocitrate -> CO2 + NADH + 2-Oxoadipate  (cytosol)
   Genes: BPNJPA_09135

5. 2-Hydroxybutane-1,2,4-tricarboxylate hydro-lyase (rxn02466_c0), EC 4.2.1.114
   Homocitrate <-> H2O + cis-Homoaconitate  (cytosol)
   Genes: BPNJPA_05040

6. Homoisocitrate hydro-lyase (rxn03034_c0), EC 4.2.1.36
   Homoisocitrate <-> H2O + cis-Homoaconitate  (cytosol)
   Genes: BPNJPA_05040

7. (R)-(homo)2citrate dehydratase (rxn10595_c0), EC 4.2.1.114
   (R)-(homo)2citrate <-> H2O + cis-(homo)2aconitate  (cytosol)
   Genes: BPNJPA_05040

8. cis-(homo)2aconitate hydrolase (rxn10468_c0), EC 4.2.1.114
   H2O + cis-(homo)2aconitate <-> (-)threo-iso(homo)2citrate  (cytosol)
   Genes: BPNJPA_05040

9. (R)-(homo)3citrate dehydratase (rxn10596_c0), EC 4.2.1.114
   (R)-(homo)3citrate <-> H2O + cis-(homo)3aconitate  (cytosol)
   Genes: BPNJPA_05040

10. cis-(homo)3aconitate hydrolase (rxn10469_c0), EC 4.2.1.114
   H2O + cis-(homo)3aconitate <-> (-)threo-iso(homo)3citrate  (cytosol)
   Genes: BPNJPA_05040

11. Isocitrate:NAD+ oxidoreductase (decarboxylating) (rxn15056_c0), EC 1.1.1.87, 1.1.1.286
   NAD + D-threo-Isocitric acid -> CO2 + NADH + 2-Oxoglutarate  (cytosol)
   Genes: BPNJPA_09135

12. Isocitrate:NAD+ oxidoreductase (decarboxylating) (rxn15057_c0), EC 1.1.1.87, 1.1.1.286
   NAD + D-erythro-Isocitric acid -> CO2 + NADH + 2-Oxoglutarate  (cytosol)
   Genes: BPNJPA_09135

Genes: BPNJPA_09135, BPNJPA_14310, BPNJPA_05040